One subsystem of iVcor (maureencarey/paradigm), a genome-scale metabolic model of an organism or community that the file does not name: 8 reactions.
The model file names no subsystems; reactions are grouped by the subsystem or pathway that their identifiers have in BiGG, VMH, KEGG or MetaCyc, so a group may be only a fragment of its pathway.

reaction | equation | compartment | EC | gene rule | PMID
Fatty acid  CoA ligase  octadecanoate | ATP + CoA + Octadecanoate (n-C18:0) → AMP + Diphosphate + Stearoyl-CoA (n-C18:0CoA) | cytoplasm | 6.2.1.3 | - | -
Linoleic acid:CoA ligase (AMP-forming) | ATP + CoA + Linoleic acid (all cis C18:2) n-6 → AMP + Linoleic coenzyme A + Diphosphate | cytoplasm | 6.2.1.3 | - | -
Fatty acid  CoA ligase  hexadecenoate | ATP + CoA + Hexadecenoate (n-C16:1) → AMP + Hexadecenoyl-CoA (n-C16:1CoA) + Diphosphate | cytoplasm | - | - | -
Gamma-Linolenic acid:CoA ligase (AMP-forming) | ATP + CoA + Gamma-linolenic acid → AMP + Gamma-linolenoyl-CoA + Diphosphate | cytoplasm | - | - | -
Fatty acid  CoA ligase  hexadecanoate | ATP + CoA + Hexadecanoate (n-C16:0) → AMP + Palmitoyl-CoA (n-C16:0CoA) + Diphosphate | cytoplasm | 6.2.1.3 | - | -
Fatty acid  CoA ligase  octadecenoate | ATP + CoA + Octadecenoate (n-C18:1) → AMP + Octadecenoyl-CoA (n-C18:1CoA) + Diphosphate | cytoplasm | - | - | -
Alpha-Linolenic acid:CoA ligase (AMP-forming) | ATP + CoA + Alpha-Linolenic acid, C18:3, n-3 → AMP + Alpha-Linolenoyl-CoA + Diphosphate | cytoplasm | 6.2.1.3 | - | -
Fatty-acid--CoA ligase (octanoate) | ATP + CoA + Octanoate (n-C8:0) → AMP + Octanoyl-CoA (n-C8:0CoA) + Diphosphate | cytoplasm | 6.2.1.3 | - | -

Subsystem: Fatty acid activation